AGORA 1.03 Pseudobutyrivibrio ruminis AD2017: Pyrimidine synthesis
Organism: Pseudobutyrivibrio ruminis AD2017
24 reactions and 18 genes.

- 2 ATP + L-glutamine + Water + Bicarbonate => 2 ADP + Carbamoyl phosphate + L-glutamate(1-) + 2 proton + hydrogenphosphate in the cytosol. Carbamoyl-Phosphate Synthase (Glutamine-Hydrolysing) (EC 6.3.5.5), encoded by g.208698.CDS.898.
- L-aspartate(1-) + Carbamoyl phosphate => N-Carbamoyl-L-aspartate + proton + hydrogenphosphate in the cytosol. aspartate carbamoyltransferase (EC 2.1.3.2), encoded by g.208698.CDS.509 or g.208698.CDS.781.
- (S)-dihydroorotate + Water <=> N-Carbamoyl-L-aspartate + proton in the cytosol. Dihydroorotase (EC 3.5.2.3), encoded by g.208698.CDS.1744.
- ATP + L-glutamine + Water + UTP => ADP + CTP + L-glutamate(1-) + 2 proton + hydrogenphosphate in the cytosol. CTP Synthase (Glutamine) (EC 6.3.4.2), encoded by g.208698.CDS.898 or g.208698.CDS.58.
- (S)-dihydroorotate + Ubiquinone-8 => Orotate + Ubiquinol-8 in the cytosol. dihydoorotic acid dehydrogenase (quinone8), encoded by g.208698.CDS.1469 and g.208698.CDS.1620.
- Orotate + 5-Phospho-alpha-D-ribose 1-diphosphate => Orotidine 5-phosphate + Diphosphate in the cytosol. Orotidine-5-phosphate pyrophosphate phosphoribosyltransferase, encoded by g.208698.CDS.2123 or g.208698.CDS.1913.
- proton + Orotidine 5-phosphate => carbon dioxide + UMP in the cytosol. Orotidine-5-Phosphate Decarboxylase (EC 4.1.1.23), encoded by g.208698.CDS.1009.
- (S)-dihydroorotate + Menaquinone 8 => Menaquinol 8 + Orotate in the cytosol. dihydroorotic acid (menaquinone-8), encoded by g.208698.CDS.1620 and g.208698.CDS.1469.
- GTP + Thymidine => dTMP + GDP + proton in the cytosol. thymidine kinase GTPThymidine, no gene assigned.
- ATP + Uridine => ADP + proton + UMP in the cytosol. Uridine Kinase (ATP:Uridine) (EC 2.7.1.213, 2.7.1.48), encoded by g.208698.CDS.2249 or g.208698.CDS.1465.
- Cytidine + dCTP => CMP + dCDP + proton in the cytosol. cytidine kinase (dCTP:Cytidine), encoded by g.208698.CDS.2249.
- Cytidine + dUTP => CMP + dUDP + proton in the cytosol. cytidine kinase (dUTP:Cytidine), encoded by g.208698.CDS.2249.
- Cytidine + dATP => CMP + dADP + proton in the cytosol. cytidine kinase (dATP:Cytidine), encoded by g.208698.CDS.2249.
- Cytidine + dGTP => CMP + dGDP + proton in the cytosol. cytidine kinase (dGTP:Cytidine), encoded by g.208698.CDS.2249.
- Cytidine + dTTP => CMP + dTDP + proton in the cytosol. cytidine kinase (dTTP:Cytidine), encoded by g.208698.CDS.2249.
- GTP + Uridine => GDP + proton + UMP in the cytosol. uridine kinase (GTP:Uridine) (EC 2.7.1.48), encoded by g.208698.CDS.2249 or g.208698.CDS.1465.
- ITP(3-) + Uridine => proton + IDP(3-) + UMP in the cytosol. Urik3 (EC 2.7.1.48), encoded by g.208698.CDS.2249 or g.208698.CDS.1465.
- Uridine + UTP => proton + UDP + UMP in the cytosol. uridine kinase (UTP:Uridine), encoded by g.208698.CDS.2249.
- dCTP + Uridine => dCDP + proton + UMP in the cytosol. uridine kinase (dCTP:Uridine), encoded by g.208698.CDS.2249.
- dUTP + Uridine => dUDP + proton + UMP in the cytosol. uridine kinase (dUTP:Uridine), encoded by g.208698.CDS.2249.
- dATP + Uridine => dADP + proton + UMP in the cytosol. uridine kinase (dATP:Uridine), encoded by g.208698.CDS.2249.
- dGTP + Uridine => dGDP + proton + UMP in the cytosol. uridine kinase (dGTP:Uridine), encoded by g.208698.CDS.2249.
- dTTP + Uridine => dTDP + proton + UMP in the cytosol. uridine kinase (dTTP:Uridine), encoded by g.208698.CDS.2249.
- alpha-D-Ribose 5-phosphate + uracil <=> Water + Pseudouridine 5-phosphate in the cytosol. yUMP synthetase, encoded by (g.208698.CDS.2511 and g.208698.CDS.631) or unknown genes and g.208698.CDS.192 and (g.208698.CDS.905 or g.208698.CDS.1429) and unknown gene and g.208698.CDS.121).